Pathway: RNA polymerase - Leifsonia sp. McL0608
KEGG pathway leil03020
Organism: Leifsonia sp. McL0608 (Prokaryotes > Bacteria > Actinomycetota > Leifsonia)
Derived from the reference map by orthology, which does not show that the pathway is active here.
Only part of this genome's gene assignments is listed here.
Class: Genetic Information Processing > Transcription

[Genes]
rpoZ (AAYO93_09005): DNA-directed RNA polymerase subunit omega [K03060; EC 2.7.7.6]
